Reactions with no subsystem in Eubacterium sp. CAG:192 (part 1 of 2)
Subsystem of 1262883.0 (lanl/friendlyNets), a genome-scale metabolic model of Eubacterium sp. CAG:192. It holds 226 reactions and 165 genes.

- fa6 + ATP + CoA => AMP + fa6coa + PPi in the cytosol. FACOAL160(ISO) (EC 6.2.1.3), encoded by CDB13972.1.
- 24 CDPglycerol + Diglucosyl-1,2 diisohexadecanoylglycerol <=> Isohexadecanoyllipoteichoic acid (n=24), linked, unsubstituted + 24 CMP + 24 H+ in the cytosol. isohexadecanoyl-lipoteichoic acid synthesis (n=24), linked, unsubstituted (EC 2.7.8.12), encoded by CDB12712.1 or CDB12335.1 or CDB12714.1.
- 24 UDP-glucose + Isohexadecanoyllipoteichoic acid (n=24), linked, unsubstituted <=> Isohexadecanoyllipoteichoic acid (n=24), linked, glucose substituted + 24 UDP in the cytosol. isohexadecanoyl-lipoteichoic acid synthesis (n=24), linked, glucose substituted (EC 2.4.1.52), encoded by CDB13819.1.
- => DNA replication in the cytosol. DNA replication, encoded by (CDB14000.1 and CDB13550.1 and (CDB13308.1 or CDB13900.1) and (CDB14062.1 or CDB13960.1 or CDB14063.1) and CDB12892.1 and CDB13546.1 and CDB13853.1 and CDB12612.1 and CDB13424.1 and CDB12366.1 and CDB13492.1 and CDB12891.1 and CDB13549.1 and (CDB13718.1 or CDB13770.1) and CDB12300.1 and CDB12409.1) or CDB13212.1 or CDB12759.1.
- 0.00719528 Siroheme + 0.00719528 Calomide + 0.00719528 Mn2+ + 0.0251172 Phosphatidylglycerol dioctadecanoyl + 0.00719528 Heme + 0.0251172 Stearoylcardiolipin (B. subtilis) + 0.00309563 Stearoyllipoteichoic acid (n=24), linked, N-acetyl-D-glucosamine + 0.00309563 tcam + 0.00719528 GSH + 0.00309563 Stearoyllipoteichoic acid (n=24), linked, D-alanine substituted + 0.00719528 Cl- + 0.00719528 2-Demethylmenaquinone 8 + 0.0116907 dGTP + 0.00719528 S-Adenosyl-L-methionine + 0.409331 Glycine + 0.176189 L-Phenylalanine + RNA transcription + Protein biosynthesis + 0.161028 L-Proline + 0.00719528 Tetrahydrofolate + 0.00719528 FAD + 0.0544956 L-Tryptophan + 0.0151845 TTP + 0.0424026 GTP + 0.00309563 glycerol teichoic acid (n=45), linked, unsubstituted + 0.11104 L-Tyrosine + 0.186842 L-Threonine + 0.00309563 Stearoyllipoteichoic acid (n=24), linked, unsubstituted + 0.267561 L-Alanine + 0.00719528 Sulfate + 0.0261242 CTP + 0.00309563 Stearoyllipoteichoic acid (n=24), linked, glucose substituted + 0.261005 L-Glutamine + 0.0251172 phosphatidylethanolamine dioctadecanoyl + 41.2914 ATP + 0.00719528 NADP + 0.056954 L-Cysteine + 0.00719528 Fe2+ + 0.00719528 BIOT + 0.193398 L-Arginine + 0.00719528 Putrescine + 0.34746 L-Leucine + 0.00719528 UDP-N-acetylglucosamine + 0.00719528 CoA + 0.00719528 ACP + 0.00719528 Spermidine + 0.148326 L-Aspartate + 0.00719528 TPP + 0.00309563 glycerol teichoic acid (n=45), linked, D-ala substituted + 0.00719528 Mg + 0.00309563 Bactoprenyl diphosphate + 0.00719528 NAD + DNA replication + 0.261005 L-Glutamate + 0.00309563 Peptidoglycan polymer (n subunits) + 0.0151845 dATP + 0.00719528 FMN + 0.00719528 Ca2+ + 0.00719528 K+ + 0.216753 L-Serine + 0.00719528 Zn2+ + 0.00719528 Menaquinone 8 + 0.307716 L-Valine + 0.148326 L-Asparagine + 41.257 H+ + 0.0819482 L-Histidine + 0.113498 L-Methionine + 0.0116907 dCTP + 0.00719528 Riboflavin + 0.270429 L-Isoleucine + 0.0282247 UTP + 0.00719528 5-Methyltetrahydrofolate + 0.00719528 fe3 + 0.323695 L-Lysine + 0.00719528 10-Formyltetrahydrofolate + 0.00309563 glycerol teichoic acid (n=45), linked, glucose substituted + 0.00719528 Ubiquinone-8 + 0.00719528 Co2+ + 0.00719528 Cu2+ + 0.00719528 Pyridoxal phosphate => 0.00719528 Cobinamide + 0.00719528 apo-ACP + 0.00719528 Dimethylbenzimidazole + Biomass + 41.2498 Phosphate + 41.257 ADP + 0.0123825 Peptidoglycan polymer (n-1 subunits) + 45.354 H2O + 0.184897 PPi in the cytosol. biomass, no gene assigned.
- Prenol-45n teichoic acid-glucose substituted + Peptidoglycan polymer (n-1 subunits) <=> glycerol teichoic acid (n=45), linked, glucose substituted + H+ + Undecaprenylphosphate in the cytosol. Teichoic acid (glucose substituted) export (EC 3.6.3.40), encoded by CDB12708.1.
- Prenol-45n teichoic acid + Peptidoglycan polymer (n-1 subunits) <=> glycerol teichoic acid (n=45), linked, unsubstituted + H+ + Undecaprenylphosphate in the cytosol. Teichoic acid (unsubstituted) export (EC 3.6.3.40), encoded by CDB12708.1.
- Prenol-45n teichoic acid-alanine substituted + Peptidoglycan polymer (n-1 subunits) <=> glycerol teichoic acid (n=45), linked, D-ala substituted + H+ + Undecaprenylphosphate in the cytosol. Teichoic acid (D-alanine substituted) export (EC 3.6.3.40), encoded by CDB12708.1.
- Undecaprenyl-diphospho-N-acetylmuramoyl--N-acetylglucosamine-L-ala-D-glu-meso-2-6-diaminopimeloyl-D-ala-D-ala + Peptidoglycan polymer (n-1 subunits) <=> Bactoprenyl diphosphate + Peptidoglycan polymer (n subunits) in the cytosol. Peptidoglycan subunit synthesis, encoded by CDB14004.1.
- H2O + gly-asp-L <=> Glycine + L-Aspartate in the cytosol. aminopeptidase (EC 3.4.13.18), encoded by CDB12671.1.
- Gly-Phe + H2O <=> L-Phenylalanine + Glycine in the cytosol. Gly-Phe aminopeptidase (EC 3.4.11.2), encoded by CDB12671.1.
- L-alanylglycine + H2O <=> L-Alanine + Glycine in the cytosol. aminopeptidase (EC 3.4.13.18), encoded by CDB12671.1.
- Gly-Tyr + H2O <=> L-Tyrosine + Glycine in the cytosol. Gly-Try aminopeptidase (EC 3.4.11.2), encoded by CDB12671.1.
- Gly-Gln + H2O <=> Glycine + L-Glutamine in the cytosol. aminopeptidase (EC 3.4.13.18), encoded by CDB12671.1.
- Gly-Cys + H2O <=> Glycine + L-Cysteine in the cytosol. Gly-Cys aminopeptidase (EC 3.4.11.2), encoded by CDB12671.1.
- gly-glu-L + H2O <=> L-Glutamate + Glycine in the cytosol. methionyl aminopeptidase, encoded by CDB12671.1.
- ala-L-glu-L + H2O <=> L-Glutamate + L-Alanine in the cytosol. methionyl aminopeptidase, encoded by CDB12671.1.
- ala-L-Thr-L + H2O <=> L-Threonine + L-Alanine in the cytosol. methionyl aminopeptidase, encoded by CDB12671.1.
- Ala-Gln + H2O <=> L-Alanine + L-Glutamine in the cytosol. aminopeptidase (EC 3.4.13.18), encoded by CDB12671.1.
- ala-L-asp-L + H2O <=> L-Alanine + L-Aspartate in the cytosol. aminopeptidase (EC 3.4.13.18), encoded by CDB12671.1.
- Ala-His + H2O <=> L-Alanine + L-Histidine in the cytosol. aminopeptidase (EC 3.4.13.18), encoded by CDB12671.1.
- met-L-ala-L + H2O + H+ <=> L-Alanine + L-Methionine in the cytosol. methionyl aminopeptidase, encoded by CDB12671.1.
- Gly-Met + H2O <=> Glycine + L-Methionine in the cytosol. aminopeptidase (EC 3.4.13.18), encoded by CDB12671.1.
- Gly-Leu + H2O <=> Glycine + L-Leucine in the cytosol. Gly-Leu aminopeptidase (EC 3.4.11.2), encoded by CDB12671.1.
- gly-asn-L + H2O <=> Glycine + L-Asparagine in the cytosol. methionyl aminopeptidase, encoded by CDB12671.1.
- Cystathionine + Succinate + H+ <=> L-Cysteine + O-Succinyl-L-homoserine in the cytosol. O-Succinyl-L-homoserine succinate-lyase (adding cysteine) (EC 2.5.1.48), encoded by CDB12535.1.
- 1-Acyl-sn-glycero-3-phosphoethanolamine hexadec-9-enoyl + H2O <=> Glycerophosphoethanolamine + hexadecenoate + H+ in the cytosol. Lysophospholipase L1 (2-acylglycerophosphoethanolamine, n-C16:1) (periplasm) (EC 3.1.1.5), encoded by CDB13047.1.
- 2-Acyl-sn-glycero-3-phosphoethanolamine dodecanoyl + H2O <=> H+ + Glycerophosphoethanolamine + ddca in the cytosol. Lysophospholipase L2 (2-acylglycerophosphoethanolamine, n-C12:0) (EC 3.1.1.5), encoded by CDB13047.1.
- L-2-Lysophosphatidylethanolamine + H2O <=> H+ + Glycerophosphoethanolamine + octadecenoate in the cytosol. Lysophospholipase L1 (2-acylglycerophosphoethanolamine, n-C18:1) (periplasm) (EC 3.1.1.5), encoded by CDB13047.1.
- 2-Acyl-sn-glycero-3-phosphoethanolamine (n-C16:0) + H2O <=> Palmitate + H+ + Glycerophosphoethanolamine in the cytosol. Lysophospholipase L2 (2-acylglycerophosphoethanolamine, n-C16:0) (EC 3.1.1.5), encoded by CDB13047.1.
- 1-hexadecanoyl-sn-glycerol 3-phosphate + H2O <=> 2 H+ + Glycerol-3-phosphate + Palmitate in the cytosol. Lysophospholipase L1 (2-acylglycerophosphotidate, n-C16:0) (periplasm) (EC 3.1.1.5), encoded by CDB13047.1.
- Glycerol-3-phosphate + CDP-1,2-diisopentadecanoylglycerol <=> Diisopentadecanoylphosphatidylglycerophosphate + CMP in the cytosol. isopentadecanoyl-CDPdiacylglycerol:sn-glycerol-3-phosphate 3-phosphatidyltransferase (EC 2.7.8.5), encoded by CDB13964.1 or CDB13343.1.
- 2-dodecanoyl-sn-glycerol 3-phosphate + H2O <=> ddca + 2 H+ + Glycerol-3-phosphate in the cytosol. Lysophospholipase L2 (2-acylglycerophosphotidate, n-C12:0) (EC 3.1.1.5), encoded by CDB13047.1.
- 1-dodecanoyl-sn-glycerol 3-phosphate + H2O <=> H+ + Glycerol-3-phosphate + ddca in the cytosol. Lysophospholipase L1 (2-acylglycerophosphotidate, n-C12:0) (periplasm) (EC 3.1.1.5), encoded by CDB13047.1.
- 2-octadec-11-enoyl-sn-glycerol 3-phosphate + H2O <=> octadecenoate + 2 H+ + Glycerol-3-phosphate in the cytosol. Lysophospholipase L2 (2-acylglycerophosphotidate, n-C18:1) (EC 3.1.1.5), encoded by CDB13047.1.
- 1-octadec-11-enoyl-sn-glycerol 3-phosphate + H2O <=> 2 H+ + Glycerol-3-phosphate + octadecenoate in the cytosol. Lysophospholipase L1 (2-acylglycerophosphotidate, n-C18:1) (periplasm) (EC 3.1.1.5), encoded by CDB13047.1.
- Glycerol-3-phosphate + CDP-1,2-dianteisopentadecanoylglycerol <=> Dianteisopentadecanoylphosphatidylglycerophosphate + CMP in the cytosol. anteisopentadecanoyl-CDPdiacylglycerol:sn-glycerol-3-phosphate 3-phosphatidyltransferase (EC 2.7.8.5), encoded by CDB13964.1 or CDB13343.1.
- CDP-1,2-dihexadecanoylglycerol + Glycerol-3-phosphate <=> Phosphatidylglycerophosphate dihexadecanoyl + CMP in the cytosol. Phosphatidylglycerol synthase (n-C16:0) (EC 2.7.8.5), encoded by CDB13964.1 or CDB13343.1.
- CDP-1,2-dioctadec-11-enoylglycerol + Glycerol-3-phosphate <=> Phosphatidylglycerophosphate dioctadec-11-enoyl + CMP in the cytosol. Phosphatidylglycerol synthase (n-C18:1) (EC 2.7.8.5), encoded by CDB13964.1 or CDB13343.1.
- 2-octadecanoyl-sn-glycerol 3-phosphate + H2O <=> ocdca + 2 H+ + Glycerol-3-phosphate in the cytosol. Lysophospholipase L2 (2-acylglycerophosphotidate, n-C18:0) (EC 3.1.1.5), encoded by CDB13047.1.
- 1-octadecanoyl-sn-glycerol 3-phosphate + H2O <=> H+ + Glycerol-3-phosphate + ocdca in the cytosol. Lysophospholipase L1 (2-acylglycerophosphotidate, n-C18:0) (periplasm) (EC 3.1.1.5), encoded by CDB13047.1.
- Glycerol-3-phosphate + CDP-1,2-diisohexadecanoylglycerol <=> Diisohexadecanoylphosphatidylglycerophosphate + CMP in the cytosol. isohexadecanoyl-CDPdiacylglycerol:sn-glycerol-3-phosphate 3-phosphatidyltransferase (EC 2.7.8.5), encoded by CDB13964.1 or CDB13343.1.
- 2-hexadec-9-enoyl-sn-glycerol 3-phosphate + H2O <=> 2 H+ + Glycerol-3-phosphate + hexadecenoate in the cytosol. Lysophospholipase L2 (2-acylglycerophosphotidate, n-C16:1) (EC 3.1.1.5), encoded by CDB13047.1.
- Glycerol-3-phosphate + Dodecanoyl-ACP => ACP + 1-dodecanoyl-sn-glycerol 3-phosphate in the cytosol. glycerol-3-phosphate acyltransferase (C12:0) (EC 2.3.1.15), encoded by CDB13716.1 or CDB12753.1.
- ATP + ACP + hexadecenoate => Hexadecenoyl-ACP + PPi + AMP + 2 H+ in the cytosol. acyl-[acyl-carrier-protein] synthetase  (n-C16:1) (EC 6.2.1.20), encoded by CDB13716.1 or CDB12753.1.
- ATP + ddca + ACP => PPi + AMP + H+ + Dodecanoyl-ACP in the cytosol. laurate-[acyl-carrier-protein] ligase (EC 6.2.1.20), encoded by CDB13716.1 or CDB12753.1.
- ATP + ACP + tetradecenoate => PPi + AMP + 2 H+ + Tetradecenoyl-ACP in the cytosol. acyl-[acyl-carrier-protein] synthetase  (n-C14:1) (EC 6.2.1.20), encoded by CDB13716.1 or CDB12753.1.
- Tetradecenoyl-ACP + 2 H+ + Glycerol-3-phosphate => ACP + 1-tetradec-7-enoyl-sn-glycerol 3-phosphate in the cytosol. glycerol-3-phosphate acyltransferase (C14:1) (EC 2.3.1.15), encoded by CDB13716.1 or CDB12753.1.
- 1-tetradec-7-enoyl-sn-glycerol 3-phosphate + H2O => tetradecenoate + 2 H+ + Glycerol-3-phosphate in the cytosol. Lysophospholipase L1 (2-acylglycerophosphotidate, n-C14:1) (periplasm) (EC 3.1.1.5), encoded by CDB13047.1.
- Glycerol-3-phosphate + CDP-1,2-dioctadecanoylglycerol <=> Phosphatidylglycerophosphate dioctadecanoyl + CMP in the cytosol. Phosphatidylglycerol synthase (n-C18:0) (EC 2.7.8.5), encoded by CDB13964.1 or CDB13343.1.
- H2O + Phosphatidylglycerophosphate dioctadecanoyl => Phosphate + H+ + Phosphatidylglycerol dioctadecanoyl in the cytosol. phosphatidylglycerol phosphate phosphatase (n-C18:0) (EC 3.1.3.27), no gene assigned.
- 2 Phosphatidylglycerol dioctadecanoyl => Glycerol + Stearoylcardiolipin (B. subtilis) in the cytosol. stearoyl-cardiolipin synthase, no gene assigned.
- 2-hexadecanoyl-sn-glycerol 3-phosphate + H2O <=> 2 H+ + Glycerol-3-phosphate + Palmitate in the cytosol. Lysophospholipase L2 (2-acylglycerophosphotidate, n-C16:0) (EC 3.1.1.5), encoded by CDB13047.1.
- Glycerol-3-phosphate + CDP-1,2-ditetradec-7-enoylglycerol <=> Phosphatidylglycerophosphate ditetradec-7-enoyl + CMP in the cytosol. Phosphatidylglycerol synthase (n-C14:1) (EC 2.7.8.5), encoded by CDB13964.1 or CDB13343.1.
- 2-tetradecanoyl-sn-glycerol 3-phosphate + H2O <=> 2 H+ + Glycerol-3-phosphate + Myristic acid in the cytosol. Lysophospholipase L2 (2-acylglycerophosphotidate, n-C14:0) (EC 3.1.1.5), encoded by CDB13047.1.
- Glycerol-3-phosphate + CDP-1,2-dianteisoheptadecanoylglycerol <=> Dianteisoheptadecanoylphosphatidylglycerophosphate + CMP in the cytosol. anteisoheptadecanoyl-CDPdiacylglycerol:sn-glycerol-3-phosphate 3-phosphatidyltransferase (EC 2.7.8.5), encoded by CDB13964.1 or CDB13343.1.
- Glycerol-3-phosphate + CDP-1,2-ditetradecanoylglycerol <=> Phosphatidylglycerophosphate ditetradecanoyl + CMP in the cytosol. Phosphatidylglycerol synthase (n-C14:0) (EC 2.7.8.5), encoded by CDB13964.1 or CDB13343.1.
- Glycerol-3-phosphate + CDP-1,2-diisoheptadecanoylglycerol <=> Diisoheptadecanoylphosphatidylglycerophosphate + CMP in the cytosol. isoheptadecanoyl-CDPdiacylglycerol:sn-glycerol-3-phosphate 3-phosphatidyltransferase (EC 2.7.8.5), encoded by CDB13964.1 or CDB13343.1.
- Palmitoyl-ACP + 2 H+ + Glycerol-3-phosphate => ACP + 1-hexadecanoyl-sn-glycerol 3-phosphate in the cytosol. glycerol-3-phosphate acyltransferase (C16:0) (EC 2.3.1.15), encoded by CDB13716.1 or CDB12753.1.
- 1-hexadec-9-enoyl-sn-glycerol 3-phosphate + H2O <=> 2 H+ + Glycerol-3-phosphate + hexadecenoate in the cytosol. Lysophospholipase L1 (2-acylglycerophosphotidate, n-C16:1) (periplasm) (EC 3.1.1.5), encoded by CDB13047.1.
- Glycerol-3-phosphate + CDP-1,2-diisotetradecanoylglycerol <=> Diisotetradecanoylphosphatidylglycerophosphate + CMP in the cytosol. isotetradecanoyl-CDPdiacylglycerol:sn-glycerol-3-phosphate 3-phosphatidyltransferase (EC 2.7.8.5), encoded by CDB13964.1 or CDB13343.1.
- H2O + 1-tetradecanoyl-sn-glycerol 3-phosphate <=> H+ + Glycerol-3-phosphate + Myristic acid in the cytosol. Lysophospholipase L1 (2-acylglycerophosphotidate, n-C14:0) (periplasm) (EC 3.1.1.5), encoded by CDB13047.1.
- Glycerol-3-phosphate + CDP-1,2-didodecanoylglycerol <=> Phosphatidylglycerophosphate didodecanoyl + CMP in the cytosol. Phosphatidylglycerol synthase (n-C12:0) (EC 2.7.8.5), encoded by CDB13964.1 or CDB13343.1.
- Glycerol-3-phosphate + CDP-1,2-dihexadec-9-enoylglycerol <=> Phosphatidylglycerophosphate dihexadec-9-enoyl + CMP in the cytosol. Phosphatidylglycerol synthase (n-C16:1) (EC 2.7.8.5), encoded by CDB13964.1 or CDB13343.1.
- 2-Acyl-sn-glycero-3-phosphoethanolamine tetradecanoyl + H2O <=> Myristic acid + H+ + Glycerophosphoethanolamine in the cytosol. Lysophospholipase L2 (2-acylglycerophosphoethanolamine, n-C14:0) (EC 3.1.1.5), encoded by CDB13047.1.
- 2-Acyl-sn-glycero-3-phosphoethanolamine octadec-11-enoyl + H2O <=> H+ + Glycerophosphoethanolamine + octadecenoate in the cytosol. Lysophospholipase L2 (2-acylglycerophosphoethanolamine, n-C18:1) (EC 3.1.1.5), encoded by CDB13047.1.
- 2-Acyl-sn-glycero-3-phosphoethanolamine (n-C18:0) + H2O <=> H+ + Glycerophosphoethanolamine + ocdca in the cytosol. Lysophospholipase L2 (2-acylglycerophosphoethanolamine, n-C18:0) (EC 3.1.1.5), encoded by CDB13047.1.
- 1-Acyl-sn-glycero-3-phosphoethanolamine tetradecanoyl + H2O <=> H+ + Glycerophosphoethanolamine + Myristic acid in the cytosol. Lysophospholipase L1 (2-acylglycerophosphoethanolamine, n-C14:0) (periplasm) (EC 3.1.1.5), encoded by CDB13047.1.
- 1-Acyl-sn-glycero-3-phosphoethanolamine dodecanoyl + H2O <=> H+ + Glycerophosphoethanolamine + ddca in the cytosol. Lysophospholipase L1 (2-acylglycerophosphoethanolamine, n-C12:0) (periplasm) (EC 3.1.1.5), encoded by CDB13047.1.
- 1-Acyl-sn-glycero-3-phosphoethanolamine hexadecanoyl + H2O <=> H+ + Palmitate + Glycerophosphoethanolamine in the cytosol. Lysophospholipase L1 (2-acylglycerophosphoethanolamine, n-C16:0) (periplasm) (EC 3.1.1.5), encoded by CDB13047.1.
- 1-Acyl-sn-glycero-3-phosphoglycerol hexadecanoyl + H2O <=> H+ + Palmitate + Glycerophosphoglycerol in the cytosol. Lysophospholipase L1 (2-acylglycerophosphoglycerol, n-C16:0) (periplasm) (EC 3.1.1.5), encoded by CDB13047.1.
- 2-Acyl-sn-glycero-3-phosphoglycerol hexadecanoyl + H2O <=> H+ + Palmitate + Glycerophosphoglycerol in the cytosol. Lysophospholipase L2 (2-acylglycerophosphoglycerol, n-C16:0) (EC 3.1.1.5), encoded by CDB13047.1.
- 1-Acyl-sn-glycero-3-phosphoglycerol hexadec-9-enoyl + H2O <=> Glycerophosphoglycerol + H+ + hexadecenoate in the cytosol. Lysophospholipase L1 (2-acylglycerophosphoglycerol, n-C16:1) (periplasm) (EC 3.1.1.5), encoded by CDB13047.1.
- 2-Acyl-sn-glycero-3-phosphoglycerol dodecanoyl + H2O <=> H+ + ddca + Glycerophosphoglycerol in the cytosol. Lysophospholipase L2 (2-acylglycerophosphoglycerol, n-C12:0) (EC 3.1.1.5), encoded by CDB13047.1.
- 1-Acyl-sn-glycero-3-phosphoglycerol dodecanoyl + H2O <=> H+ + ddca + Glycerophosphoglycerol in the cytosol. Lysophospholipase L1 (2-acylglycerophosphoglycerol, n-C12:0) (periplasm) (EC 3.1.1.5), encoded by CDB13047.1.
- 1-Acyl-sn-glycero-3-phosphoglycerol octadecanoyl + H2O <=> H+ + ocdca + Glycerophosphoglycerol in the cytosol. Lysophospholipase L1 (2-acylglycerophosphoglycerol, n-C18:0) (periplasm) (EC 3.1.1.5), encoded by CDB13047.1.
- 2-Acyl-sn-glycero-3-phosphoglycerol octadecanoyl + H2O <=> H+ + ocdca + Glycerophosphoglycerol in the cytosol. Lysophospholipase L2 (2-acylglycerophosphoglycerol, n-C18:0) (EC 3.1.1.5), encoded by CDB13047.1.
- 1-Acyl-sn-glycero-3-phosphoglycerol tetradec-7-enoyl + H2O <=> H+ + Glycerophosphoglycerol + tetradecenoate in the cytosol. Lysophospholipase L1 (2-acylglycerophosphoglycerol, n-C14:1) (periplasm) (EC 3.1.1.5), encoded by CDB13047.1.
- 2-Acyl-sn-glycero-3-phosphoglycerol tetradecanoyl + H2O <=> H+ + Glycerophosphoglycerol + Myristic acid in the cytosol. Lysophospholipase L2 (2-acylglycerophosphoglycerol, n-C14:0) (EC 3.1.1.5), encoded by CDB13047.1.
- 2-Acyl-sn-glycero-3-phosphoglycerol octadec-11-enoyl + H2O <=> H+ + Glycerophosphoglycerol + octadecenoate in the cytosol. Lysophospholipase L2 (2-acylglycerophosphoglycerol, n-C18:1) (EC 3.1.1.5), encoded by CDB13047.1.
- 1-Acyl-sn-glycero-3-phosphoglycerol tetradecanoyl + H2O <=> H+ + Glycerophosphoglycerol + Myristic acid in the cytosol. Lysophospholipase L1 (2-acylglycerophosphoglycerol, n-C14:0) (periplasm) (EC 3.1.1.5), encoded by CDB13047.1.
- 1-Acyl-sn-glycero-3-phosphoglycerol octadec-11-enoyl + H2O <=> H+ + Glycerophosphoglycerol + octadecenoate in the cytosol. Lysophospholipase L1 (2-acylglycerophosphoglycerol, n-C18:1) (periplasm) (EC 3.1.1.5), encoded by CDB13047.1.
- 2-Acyl-sn-glycero-3-phosphoglycerol hexadec-9-enoyl + H2O <=> H+ + Glycerophosphoglycerol + hexadecenoate in the cytosol. Lysophospholipase L2 (2-acylglycerophosphoglycerol, n-C16:1) (EC 3.1.1.5), encoded by CDB13047.1.
- ATP + CoA + hexadecenoate => Hexadecenoyl-CoA + PPi + AMP in the cytosol. fatty-acid--CoA ligase (hexadecenoate), peroxisomal, encoded by CDB13972.1.
- 2-Acyl-sn-glycero-3-phosphoethanolamine hexadec-9-enoyl + H2O <=> H+ + Glycerophosphoethanolamine + hexadecenoate in the cytosol. Lysophospholipase L2 (2-acylglycerophosphoethanolamine, n-C16:1) (EC 3.1.1.5), encoded by CDB13047.1.
- 1-Acyl-sn-glycero-3-phosphoethanolamine tetradec-7-enoyl + H2O <=> H+ + Glycerophosphoethanolamine + tetradecenoate in the cytosol. Lysophospholipase L1 (2-acylglycerophosphoethanolamine, n-C14:1) (periplasm) (EC 3.1.1.5), encoded by CDB13047.1.
- ATP + CoA + octadecenoate => Octadecenoyl-CoA + PPi + AMP in the cytosol. fatty-acid--CoA ligase (octadecenoate), encoded by CDB13972.1.
- Myristoyl-ACP + 1-tetradecanoyl-sn-glycerol 3-phosphate + H+ => ACP + 1,2-ditetradecanoyl-sn-glycerol 3-phosphate in the cytosol. 1-tetradecanoyl-sn-glycerol 3-phosphate O-acyltransferase (n-C14:0) (EC 2.3.1.51), encoded by CDB13489.1 or CDB12373.1.
- CTP + 1,2-ditetradecanoyl-sn-glycerol 3-phosphate => PPi + H+ + CDP-1,2-ditetradecanoylglycerol in the cytosol. CDP-diacylglycerol synthetase (n-C14:0) (EC 2.7.7.41), encoded by CDB12530.1.
- CDP-1,2-ditetradecanoylglycerol + L-Serine => phosphatidylserine ditetradecanoyl + CMP + 2 H+ in the cytosol. Phosphatidylserine syntase (n-C14:0) (EC 2.7.8.8), encoded by CDB14034.1.
- 2 H+ + phosphatidylserine ditetradecanoyl => phosphatidylethanolamine ditetradecanoyl + CO2 in the cytosol. Phosphatidylserine decarboxylase (n-C14:0) (EC 4.1.1.65), encoded by CDB14035.1.
- 1,2-diisohexadecanoyl-sn-glycerol 3-phosphate + CTP => PPi + H+ + CDP-1,2-diisohexadecanoylglycerol in the cytosol. isohexadecanoyl-phosphatidate cytidylyltransferase (EC 2.7.7.41), encoded by CDB12530.1.
- CDP-1,2-diisohexadecanoylglycerol + L-Serine => Diisohexadecanoylphosphatidylserine + CMP + 2 H+ in the cytosol. isohexadecanoyl-CDPdiacylglycerol-serine O-phosphatidyltransferase (EC 2.7.8.8), encoded by CDB14034.1.
- 2 H+ + Diisohexadecanoylphosphatidylserine => Diisohexadecanoylphosphatidylethanolamine + CO2 in the cytosol. isohexadecanoyl-phosphatidylserine decarboxylase (EC 4.1.1.65), encoded by CDB14035.1.
- 12-methyl-3-hydroxy-tetra-decanoyl-ACP <=> 12-methyl-trans-tetra-dec-2-enoyl-ACP + H2O in the cytosol. 12-methyl-3-hydroxy-tetra-decanoyl-ACP hydro-lyase (EC 4.2.1.0), encoded by CDB12746.1.
- LACT + H2O <=> D-Glucose + Galactose in the cytosol. Lactose galactohydrolase (EC 3.2.1.108, 3.2.1.23), encoded by CDB12911.1.
- Maltose + Maltohexaose <=> Maltoheptaose + D-Glucose in the cytosol. Amylomaltase (maltohexaose) (EC 2.4.1.25), encoded by CDB13236.1 or CDB12399.1.
- 1,2-ditetradec-7-enoyl-sn-glycerol 3-phosphate + CTP => CDP-1,2-ditetradec-7-enoylglycerol + PPi + H+ in the cytosol. CDP-diacylglycerol synthetase (n-C14:1) (EC 2.7.7.41), encoded by CDB12530.1.
- L-Serine + CDP-1,2-ditetradec-7-enoylglycerol => CMP + 2 H+ + phosphatidylserine ditetradec-7-enoyl in the cytosol. Phosphatidylserine syntase (n-C14:1) (EC 2.7.8.8), encoded by CDB14034.1.
- phosphatidylserine ditetradec-7-enoyl + 2 H+ => phosphatidylethanolamine ditetradec-7-enoyl + CO2 in the cytosol. Phosphatidylserine decarboxylase (n-C14:1) (EC 4.1.1.65), encoded by CDB14035.1.
- H2S2O3 + O-Acetyl-L-serine + trdrd => Acetate + Sulfite + H+ + L-Cysteine + trdox in the cytosol. O3-acetyl-L-serine:thiosulfate 2-amino-2-carboxyethyltransferase (reducing, L-cysteine-forming) (EC 2.5.1.47, 2.5.1.49), encoded by CDB14021.1.
- 7-methyl-3-hydroxy-octanoyl-ACP <=> 7-methyl-trans-oct-2-enoyl-ACP + H2O in the cytosol. 7-methyl-3-hydroxy-octanoyl-ACP hydro-lyase (EC 4.2.1.0), encoded by CDB12746.1.
- TTP + NAD => dTDP + NADP + H+ in the cytosol. NAD kinase (dTTP) (EC 2.7.1.23), encoded by CDB13203.1.
- gly-pro-L + H2O => Glycine + L-Proline in the cytosol. methionyl aminopeptidase, encoded by CDB12671.1.
- fa4 + ATP + CoA => fa4coa + PPi + AMP in the cytosol. FACOAL150(anteiso) (EC 6.2.1.3), encoded by CDB13972.1.
- 1,2-diisotetradecanoyl-sn-glycerol 3-phosphate + CTP => PPi + H+ + CDP-1,2-diisotetradecanoylglycerol in the cytosol. isotetradecanoyl-phosphatidate cytidylyltransferase (EC 2.7.7.41), encoded by CDB12530.1.
- CDP-1,2-diisotetradecanoylglycerol + L-Serine => Diisotetradecanoylphosphatidylserine + CMP + 2 H+ in the cytosol. isotetradecanoyl-CDPdiacylglycerol-serine O-phosphatidyltransferase (EC 2.7.8.8), encoded by CDB14034.1.
- 2 H+ + Diisotetradecanoylphosphatidylserine => Diisotetradecanoylphosphatidylethanolamine + CO2 in the cytosol. isotetradecanoyl-phosphatidylserine decarboxylase (EC 4.1.1.65), encoded by CDB14035.1.
- L-Lactate + Ubiquinone-8 => Ubiquinol-8 + Pyruvate in the cytosol. lactate oxidation (EC 1.1.2.3), encoded by CDB12969.1.
- UTP + Pyruvate => UDP + Phosphoenolpyruvate + H+ in the cytosol. UTP:pyruvate 2-O-phosphotransferase (EC 2.7.1.40), encoded by CDB12808.1.
- Reducedferredoxin + CO2 + Acetyl-CoA + H+ <=> Oxidizedferredoxin + CoA + Pyruvate in the cytosol. pyruvate ferredoxin oxidoreductase (EC 1.2.7.1), encoded by CDB13077.1 or CDB13076.1 or CDB13078.1 or CDB13075.1.
- Pyruvate + CTP => Phosphoenolpyruvate + H+ + CDP in the cytosol. CTP:pyruvate 2-O-phosphotransferase (EC 2.7.1.40), encoded by CDB12808.1.
- Pyruvate + 2-Hydroxyethyl-ThPP => ALCTT + TPP in the cytosol. 2-Acetolactate pyruvate-lyase (carboxylating) (EC 2.2.1.6), no gene assigned.